Path2Models BMID000000142538: Streptomycin biosynthesis
Organism: Oligotropha carboxidovorans (strain OM4)
7 reactions and 10 genes.
The model assigns no subsystems; reactions are grouped by the KEGG pathway of their KEGG reaction, so a group may be only a fragment of its pathway. Arrows are two-way because the pipeline did not curate directions.

1. ATP:D-glucose 6-phosphotransferase (MNXR2720_i), EC 2.7.1.1, 2.7.1.2
   H(+) + beta-D-glucose 6-phosphate(2-) + ADP ⇌ ATP + D-glucopyranose  (intracellular)
   Genes: OCA4_c26220

2. 1D-myo-Inositol 3-phosphate phosphohydrolase (MNXR3546_i), EC 3.1.3.25
   H2O + 1D-myo-inositol 3-phosphate(2-) ⇌ myo-inositol + phosphate  (intracellular)
   Genes: OCA4_c08000 or OCA4_c08590 or OCA4_c29570

3. dTDP-6-deoxy-L-talose:NADP+ 4-oxidoreductase (MNXR19172_i), EC 1.1.1.133, 1.1.1.134
   H(+) + dTDP-4-dehydro-6-deoxy-L-mannose(2-) + NADPH ⇌ NADP(+) + dTDP-6-deoxy-beta-L-mannose  (intracellular)
   Genes: OCA4_c33390

4. dTDP-4-dehydro-6-deoxy-D-glucose 3,5-epimerase (MNXR20325_i), EC 5.1.3.13
   dTDP-4-dehydro-6-deoxy-L-mannose(2-) ⇌ dTDP-4-dehydro-6-deoxy-alpha-D-glucose  (intracellular)
   Genes: OCA4_c32730 or OCA4_c33410

5. dTDPglucose 4,6-hydro-lyase (MNXR5009_i), EC 4.2.1.46
   H2O + dTDP-4-dehydro-6-deoxy-alpha-D-glucose ⇌ dTDP-alpha-D-glucose  (intracellular)
   Genes: OCA4_c33380

6. dTTP:alpha-D-glucose-1-phosphate thymidylyltransferase (MNXR31449_i), EC 2.7.7.24, 2.7.7.33
   H(+) + diphosphate(3-) + dTDP-alpha-D-glucose ⇌ H(+) + dTTP(3-) + alpha-D-glucose 1-phosphate(2-)  (intracellular)
   Genes: OCA4_c33400

7. alpha-D-Glucose 1-phosphate 1,6-phosphomutase (MNXR53829_i), EC 5.4.2.2, 5.4.2.5
   beta-D-glucose 6-phosphate(2-) ⇌ alpha-D-glucose 1-phosphate(2-)  (intracellular)
   Genes: OCA4_c05800

Genes: OCA4_c26220, OCA4_c08000, OCA4_c08590, OCA4_c29570, OCA4_c33390, OCA4_c32730, OCA4_c33410, OCA4_c33380, OCA4_c33400, OCA4_c05800